Lysine metabolism in Streptococcus agalactiae FSL S3 337
Subsystem of AGORA2 Streptococcus agalactiae FSL S3 337, a genome-scale metabolic model of Streptococcus agalactiae FSL S3 337, version 2.01. It holds 5 reactions and 4 genes.

1. Lysine biosynthesis AAA pathway 2/AcetylCoA to Lysine (ACCOALYS2)
   N2-Acetyl-L-aminoadipyl-delta-phosphate + NADPH => N2-Acetyl-L-aminoadipate semialdehyde + NADP+ + phosphate  (cytosol)
   Genes: SAG0037_RS119530 or WP_000542446.1
   MetaNetX MNXR22677

2. N2-(D-1-carboxylethyl)-L-lysine:NADP+ oxidoreductase (L-lysine-forming) (CELYSOR)
   H2O + Lysopine + NADP+ <=> H+ + L-lysine + NADPH + Pyruvate  (cytosol)
   Genes: WP_001865901.1 or SAG0037_RS120785

3. dihydrodipicolinate synthase (DHDPS), EC 4.3.3.7
   L-Aspartate 4-semialdehyde + Pyruvate => 2,3-Dihydrodipicolinate + 2 H2O + H+  (cytosol)
   MetaNetX MNXR1557

4. dihydrodipicolinate reductase (NADPH) (DHDPRy), EC 1.3.1.26
   2,3-Dihydrodipicolinate + H+ + NADPH => NADP+ + 2,3,4,5-Tetrahydrodipicolinate  (cytosol)
   MetaNetX MNXR1556

5. 2,3,4,5-Tetrahydrodipicolinate conversion to L-2-Amino-6-oxopimelate (spontaneous) (L2A6OD2s)
   H2O + H+ + 2,3,4,5-Tetrahydrodipicolinate => L-2-Amino-6-oxopimelate  (cytosol)

Genes: SAG0037_RS119530, WP_000542446.1, WP_001865901.1, SAG0037_RS120785